One subsystem of Achromobacter xylosoxidans GCA_010815595.1 (cristalzucsd/Achromobacter_xylosoxidans), a genome-scale metabolic model of Achromobacter xylosoxidans: 40 reactions and 3 genes.
The model file names no subsystems; reactions are grouped by the subsystem or pathway that their identifiers have in BiGG, VMH, KEGG or MetaCyc, so a group may be only a fragment of its pathway.

- Periplasmic protein disulfide isomerase I (reduced) [periplasm] + Ubiquinone-8 [cytoplasm] → Ubiquinol-8 [cytoplasm] + Periplasmic protein disulfide isomerase I (oxidized) [periplasm]. DsbA protein reoxidation reaction (aerobic), encoded by G_NEV05857__46__1 [NEV05857.1] and G_NEV07370__46__1 [NEV07370.1]. MetaNetX MNXR97791.
- Gamma-glutamyl-gamma aminobutyric acid [extracellular] ⇌ Gamma-glutamyl-gamma aminobutyric acid [periplasm]. gg4abut transport via diffusion, no gene assigned.
- Gamma-glutamyl-gamma aminobutyric acid [periplasm] ⇌ Gamma-glutamyl-gamma aminobutyric acid [cytoplasm]. gg4abut transport via diffusion, no gene assigned.
- N-Acetyl-L-glutamate [extracellular] ⇌ N-Acetyl-L-glutamate [periplasm]. acglu transport via diffusion, no gene assigned.
- N-Acetyl-L-glutamate [periplasm] ⇌ N-Acetyl-L-glutamate [cytoplasm]. acglu transport via diffusion, no gene assigned.
- D-Glutamate [extracellular] ⇌ D-Glutamate [periplasm]. glu__D transport via diffusion, no gene assigned.
- D-Glutamate [periplasm] ⇌ D-Glutamate [cytoplasm]. glu__D transport via diffusion, no gene assigned.
- Hydroxylamine [extracellular] → Hydroxylamine [periplasm]. Hydroxylamine transport via diffusion, no gene assigned.
- Hydroxylamine [periplasm] → Hydroxylamine [cytoplasm]. Hydroxylamine transport via diffusion, no gene assigned.
- ATP [cytoplasm] + H2O [cytoplasm] + Gly asp L [extracellular] → H+ [cytoplasm] + ADP [cytoplasm] + Phosphate [cytoplasm] + Gly asp L [periplasm]. Dipeptide transport via ABC system gly asp, no gene assigned.
- Gly asp L [periplasm] → Gly asp L [cytoplasm]. Dipeptide transport via diffusion, no gene assigned.
- ATP [cytoplasm] + H2O [cytoplasm] + Gly glu L [extracellular] → H+ [cytoplasm] + ADP [cytoplasm] + Phosphate [cytoplasm] + Gly glu L [periplasm]. Dipeptide transport via ABC system gly glu, no gene assigned.
- Gly glu L [periplasm] → Gly glu L [cytoplasm]. Dipeptide transport via diffusion, no gene assigned.
- ATP [cytoplasm] + H2O [cytoplasm] + L alanylglycine [extracellular] → H+ [cytoplasm] + ADP [cytoplasm] + Phosphate [cytoplasm] + L alanylglycine [periplasm]. Dipeptide transport via ABC system ala gly, no gene assigned.
- L alanylglycine [periplasm] → L alanylglycine [cytoplasm]. L_alagly transport via diffusion, no gene assigned.
- ATP [cytoplasm] + H2O [cytoplasm] + Gly pro L [extracellular] → H+ [cytoplasm] + ADP [cytoplasm] + Phosphate [cytoplasm] + Gly pro L [periplasm]. Dipeptide transport via ABC system gly pro L, no gene assigned.
- Gly pro L [periplasm] → Gly pro L [cytoplasm]. gly_pro__L transport via diffusion, no gene assigned.
- ATP [cytoplasm] + H2O [cytoplasm] + Ala L asp L [extracellular] → H+ [cytoplasm] + ADP [cytoplasm] + Phosphate [cytoplasm] + Ala L asp L [periplasm]. Dipeptide transport via ABC system ala asp, no gene assigned.
- Ala L asp L [periplasm] → Ala L asp L [cytoplasm]. ala_L_asp__L transport via diffusion, no gene assigned.
- ATP [cytoplasm] + H2O [cytoplasm] + Ala Gln [extracellular] → H+ [cytoplasm] + ADP [cytoplasm] + Phosphate [cytoplasm] + Ala Gln [periplasm]. Dipeptide transport via ABC system ala gln, no gene assigned.
- Ala Gln [periplasm] → Ala Gln [cytoplasm]. ala_L_gln__L transport via diffusion, no gene assigned.
- ATP [cytoplasm] + H2O [cytoplasm] + Ala L glu L [extracellular] → H+ [cytoplasm] + ADP [cytoplasm] + Phosphate [cytoplasm] + Ala L glu L [periplasm]. Dipeptide transport via ABC system ala glu, no gene assigned.
- Ala L glu L [periplasm] → Ala L glu L [cytoplasm]. ala_L_glu__L transport via diffusion, no gene assigned.
- ATP [cytoplasm] + H2O [cytoplasm] + Ala His [extracellular] → H+ [cytoplasm] + ADP [cytoplasm] + Phosphate [cytoplasm] + Ala His [periplasm]. Dipeptide transport via ABC system ala his, no gene assigned.
- Ala His [periplasm] → Ala His [cytoplasm]. ala_L_his__L transport via diffusion, no gene assigned.
- ATP [cytoplasm] + H2O [cytoplasm] + Ala Leu [extracellular] → H+ [cytoplasm] + ADP [cytoplasm] + Phosphate [cytoplasm] + Ala Leu [periplasm]. Dipeptide transport via ABC system ala leu, no gene assigned.
- Ala Leu [periplasm] → Ala Leu [cytoplasm]. ala_L_leu__L transport via diffusion, no gene assigned.
- ATP [cytoplasm] + H2O [cytoplasm] + Ala L Thr L [extracellular] → H+ [cytoplasm] + ADP [cytoplasm] + Phosphate [cytoplasm] + Ala L Thr L [periplasm]. Dipeptide transport via ABC system ala thr, no gene assigned.
- Ala L Thr L [periplasm] → Ala L Thr L [cytoplasm]. ala_L_Thr__L transport via diffusion, no gene assigned.
- ATP [cytoplasm] + H2O [cytoplasm] + Gly asn L [extracellular] → H+ [cytoplasm] + ADP [cytoplasm] + Phosphate [cytoplasm] + Gly asn L [periplasm]. Dipeptide transport via ABC system gly asn, no gene assigned.
- Gly asn L [periplasm] → Gly asn L [cytoplasm]. gly_asn__L transport via diffusion, no gene assigned.
- ATP [cytoplasm] + H2O [cytoplasm] + Gly Gln [extracellular] → H+ [cytoplasm] + ADP [cytoplasm] + Phosphate [cytoplasm] + Gly Gln [periplasm]. Dipeptide transport via ABC system gly gln, no gene assigned.
- Gly Gln [periplasm] → Gly Gln [cytoplasm]. gly_gln__L transport via diffusion, no gene assigned.
- ATP [cytoplasm] + H2O [cytoplasm] + Gly Met [extracellular] → H+ [cytoplasm] + ADP [cytoplasm] + Phosphate [cytoplasm] + Gly Met [periplasm]. Dipeptide transport via ABC system gly met, no gene assigned.
- Gly Met [periplasm] → Gly Met [cytoplasm]. gly_met__L transport via diffusion, no gene assigned.
- ATP [cytoplasm] + H2O [cytoplasm] + Met L ala L [extracellular] → H+ [cytoplasm] + ADP [cytoplasm] + Phosphate [cytoplasm] + Met L ala L [periplasm]. Dipeptide transport via ABC system met ala, no gene assigned.
- Met L ala L [periplasm] → Met L ala L [cytoplasm]. met_L_ala__L transport via diffusion, no gene assigned.
- 2 H+ [cytoplasm] + Ammonium [periplasm] + Ubiquinol-8 [cytoplasm] + O2 [periplasm] → H2O [periplasm] + 3 H+ [periplasm] + Ubiquinone-8 [cytoplasm] + Hydroxylamine [periplasm]. Ammonia monooxygenase, encoded by G_NEV03585__46__1 [NEV03585.1].
- 2 H+ [cytoplasm] + Ubiquinol-8 [cytoplasm] + 2 oxidized cytochrome c [periplasm] → 4 H+ [periplasm] + Ubiquinone-8 [cytoplasm] + 2 reduced cytochrome c [periplasm]. Cytochrome bc1 complex III, no gene assigned.
- 4 H+ [cytoplasm] + 0.5 O2 [cytoplasm] + 2 reduced cytochrome c [periplasm] → 2 H+ [periplasm] + H2O [cytoplasm] + 2 oxidized cytochrome c [periplasm]. Cytochrome c oxidase terminal oxidase, no gene assigned.

Subsystem: Transport